One subsystem of Model Exported from COBRA Toolbox (emilpaulitz/PCM), a genome-scale metabolic model of Arabidopsis thaliana: 5 reactions and 9 genes.

1. Phosphoglucomutase, EC 5.4.2.2
   beta-D-glucose 6-phosphate <-> Glucose 1-phosphate  (chloroplast)
   Genes: PGM [AT5G51820] or lcl_NC_003070.9_prot_NP_001154464.1_10778 or lcl_NC_003070.9_prot_NP_001154465.1_10779 or lcl_NC_003070.9_prot_NP_173732.1_4371 or lcl_NC_003070.9_prot_NP_177230.1_10780 or lcl_NC_003076.8_prot_NP_199995.1_7971

2. alpha-D-glucose 1,6-phosphomutase, EC 5.4.2.2
   2 H+, proton + Glucose 1-phosphate <-> D-Glucose 6-phosphate  (chloroplast)
   Genes: PGM [AT5G51820] or lcl_NC_003076.8_prot_NP_199995.1_7971

3. UDP-glucose:alpha-D-galactose-1-phosphate uridylyltransferase, EC 2.7.7.12
   UDP-Glucose + alpha-D-Galactose 1-phosphate <-> UDP-alpha-D-galactose + 2 H+, proton + Glucose 1-phosphate  (chloroplast)
   Note: Evidence and GPR from Uniprot or BRENDA

4. UDPG epimerase, EC 5.1.3.2
   UDP-Glucose <-> UDP-alpha-D-galactose  (chloroplast)
   Genes: lcl_NC_003071.7_prot_NP_181441.3_5785

5. ATP:alpha-D-galactose 1-phosphotransferase, EC 2.7.1.6
   Adenosine 5-triphosphate + H+, proton + alpha-D-Galactose <-> Adenosine 5-diphosphate + alpha-D-Galactose 1-phosphate  (chloroplast)
   Genes: Potri.008G102800 or Potri.010G148100
   Note: Evidence and GPR from Uniprot or BRENDA

Genes: PGM, lcl_NC_003076.8_prot_NP_199995.1_7971, lcl_NC_003070.9_prot_NP_001154464.1_10778, lcl_NC_003070.9_prot_NP_001154465.1_10779, lcl_NC_003070.9_prot_NP_173732.1_4371, lcl_NC_003070.9_prot_NP_177230.1_10780, lcl_NC_003071.7_prot_NP_181441.3_5785, Potri.008G102800, Potri.010G148100

Subsystem: MetaCyc:D-galactose degradation I (Leloir pathway)